Transport, solvent extrusion in an organism or community that the file does not name
Subsystem of 997_or_mb1_mdr_rdr_dp_mb2_lib_bz_fix (JorgeAEP/JorgeEspejel_MasterThesis), a genome-scale metabolic model of an organism or community that the file does not name. It holds 17 reactions and 13 genes.
The model file names no subsystems; reactions are grouped by the subsystem or pathway that their identifiers have in BiGG, VMH, KEGG or MetaCyc, so a group may be only a fragment of its pathway.

- Ampicillin [cytosol] + H+ [periplasm] -> Ampicillin [extracellular space] + H+ [cytosol]. Ampicilin  transport out via proton antiport TtgABC system  cytoplasmexternal, encoded by (HOBPFJ_00733 and HOBPFJ_05158 and HOBPFJ_05161) or (HOBPFJ_04686 and HOBPFJ_04687 and HOBPFJ_04688).
- Ampicillin [periplasm] + H+ [periplasm] -> Ampicillin [extracellular space] + H+ [cytosol]. Ampicilin  transport out via proton antiport TtgABC system  periplasmexternal, encoded by (HOBPFJ_00733 and HOBPFJ_05158 and HOBPFJ_05161) or (HOBPFJ_04686 and HOBPFJ_04687 and HOBPFJ_04688).
- Chloramphenicol [cytosol] + H+ [periplasm] -> Chloramphenicol [extracellular space] + H+ [cytosol]. Chloramphenicol extrusion, encoded by (HOBPFJ_00733 and HOBPFJ_05158 and HOBPFJ_05161) or (HOBPFJ_04686 and HOBPFJ_04687 and HOBPFJ_04688).
- Formaldehyde [cytosol] + H+ [periplasm] -> Formaldehyde [extracellular space] + H+ [cytosol]. Formaldehyde extrusion pump, encoded by HOBPFJ_00834 and HOBPFJ_00835 and HOBPFJ_00836.
- Formaldehyde [cytosol] + H+ [periplasm] -> Formaldehyde [periplasm] + H+ [cytosol]. Formaldehyde extrusion  pp, encoded by HOBPFJ_01199 or HOBPFJ_05244.
- H+ [periplasm] + Indole 3 acetate [cytosol] -> H+ [cytosol] + Indole 3 acetate [periplasm]. Indole 3 acetic acid export  periplasm, encoded by HOBPFJ_04654.
- H+ [periplasm] + Indole [cytosol] -> H+ [cytosol] + Indole [extracellular space]. Indole transport out via proton antiport  cytosolexternal, encoded by (HOBPFJ_00733 and HOBPFJ_05158 and HOBPFJ_05161) or (HOBPFJ_04686 and HOBPFJ_04687 and HOBPFJ_04688).
- H+ [periplasm] + Indole [periplasm] -> H+ [cytosol] + Indole [extracellular space]. Indole transport out via proton antiport  periplasmexternal, encoded by (HOBPFJ_00733 and HOBPFJ_05158 and HOBPFJ_05161) or (HOBPFJ_04686 and HOBPFJ_04687 and HOBPFJ_04688).
- H+ [periplasm] + M-Xylene [cytosol] -> H+ [cytosol] + M-Xylene [extracellular space]. M xylene  transport out via proton antiport  cytosolexternal, encoded by (HOBPFJ_00733 and HOBPFJ_05158 and HOBPFJ_05161) or (HOBPFJ_04686 and HOBPFJ_04687 and HOBPFJ_04688).
- H+ [periplasm] + M-Xylene [periplasm] -> H+ [cytosol] + M-Xylene [extracellular space]. M xylene transport out via proton antiport  periplasmexternal, encoded by (HOBPFJ_00733 and HOBPFJ_05158 and HOBPFJ_05161) or (HOBPFJ_04686 and HOBPFJ_04687 and HOBPFJ_04688).
- H+ [periplasm] + P-methyltoluene [cytosol] -> H+ [cytosol] + P-methyltoluene [extracellular space]. P xylene  transport out via proton antiport  cytosolexternal, encoded by (HOBPFJ_00733 and HOBPFJ_05158 and HOBPFJ_05161) or (HOBPFJ_04686 and HOBPFJ_04687 and HOBPFJ_04688).
- H+ [periplasm] + P-methyltoluene [periplasm] -> H+ [cytosol] + P-methyltoluene [extracellular space]. P xylene transport out via proton antiport  periplasmexternal, encoded by (HOBPFJ_00733 and HOBPFJ_05158 and HOBPFJ_05161) or (HOBPFJ_04686 and HOBPFJ_04687 and HOBPFJ_04688).
- H+ [periplasm] + Toluene [cytosol] -> H+ [cytosol] + Toluene [extracellular space]. Toluene  transport out via proton antiport  cytosolexternal, encoded by (HOBPFJ_00733 and HOBPFJ_05158 and HOBPFJ_05161) or (HOBPFJ_04686 and HOBPFJ_04687 and HOBPFJ_04688).
- H+ [periplasm] + Toluene [cytosol] -> H+ [cytosol] + Toluene [periplasm]. Toluene  transport out via proton antiport  cytosolperiplasm, encoded by HOBPFJ_03470.
- H+ [periplasm] + Toluene [periplasm] -> H+ [cytosol] + Toluene [extracellular space]. Toluene transport out via proton antiport  periplasmexternal, encoded by (HOBPFJ_00733 and HOBPFJ_05158 and HOBPFJ_05161) or (HOBPFJ_04686 and HOBPFJ_04687 and HOBPFJ_04688).
- H+ [periplasm] + Tetracycline [cytosol] -> H+ [cytosol] + Tetracycline [extracellular space]. Tetracycline transport via TtgABC  system, encoded by (HOBPFJ_00733 and HOBPFJ_05158 and HOBPFJ_05161) or (HOBPFJ_04686 and HOBPFJ_04687 and HOBPFJ_04688).
- H+ [periplasm] + Tetracycline [cytosol] -> H+ [cytosol] + Tetracycline [periplasm]. Tetracycline Efflux  MSF, encoded by HOBPFJ_03470.

Genes: HOBPFJ_00733, HOBPFJ_05158, HOBPFJ_05161, HOBPFJ_04686, HOBPFJ_04687, HOBPFJ_04688, HOBPFJ_00834, HOBPFJ_00835, HOBPFJ_00836, HOBPFJ_01199, HOBPFJ_05244, HOBPFJ_04654, HOBPFJ_03470